2-methylcitrate cycle I in an organism or community that the file does not name
Subsystem of GCA_900106755.1 (dienerlab/2026_strain_course), a genome-scale metabolic model of an organism or community that the file does not name. It holds 4 reactions and 2 genes.

reaction | equation | compartment | EC | gene rule | PMID
Propanoate:CoA ligase (AMP-forming) | ATP + CoA + Propionate => H+ + AMP + PPi + Propionyl-CoA | cytosol | 6.2.1.17 | FNNN01000042_1_7 | -
ATP:propanoate adenylyltransferase | ATP + Propionate => PPi + Propionyladenylate | cytosol | 6.2.1.17 | FNNN01000042_1_7 | -
Propionyladenylate:CoA propionyltransferase | CoA + Propionyladenylate => H+ + AMP + Propionyl-CoA | cytosol | 6.2.1.17 | FNNN01000042_1_7 | -
(2S,3R)-3-Hydroxybutane-1,2,3-tricarboxylate hydro-lyase | Methylisocitrate <=> H2O + cis-2-Methylaconitate | cytosol | 4.2.1.99 | FNNN01000002_1_139 | -